One subsystem of Lactobacillus rhamnosus CRL1505 (Tjmoutinho/Lactobacillus), a genome-scale metabolic model of Lacticaseibacillus rhamnosus: 10 reactions and 6 genes.
The model file names no subsystems; reactions are grouped by the subsystem or pathway that their identifiers have in BiGG, VMH, KEGG or MetaCyc, so a group may be only a fragment of its pathway.

reaction | equation | compartment | EC | gene rule | PMID
CoA:apo-[acyl-carrier-protein] pantetheinephosphotransferase | CoA + apo-ACP ⇌ Adenosine 3-5-bisphosphate + ACP | cytosol | 2.7.8.-, 2.7.8.7 | 1286405_._4_._peg_._1461 | -
ATP:pantothenate 4'-phosphotransferase | ATP + PAN ⇌ ADP + H+ + 4-phosphopantothenate | cytosol | 2.7.1.33 | 1286405_._4_._peg_._1097 or 1286405_._4_._peg_._1097 | -
(R)-4'-Phosphopantothenate:L-cysteine ligase | CTP + L-Cysteine + 4-phosphopantothenate → PPi + CMP + 2 H+ + (R)-4'-Phosphopantothenoyl-L-cysteine | cytosol | 6.3.2.5 | 1286405_._4_._peg_._792 | -
ATP:pantothenate 4'-phosphotransferase | ATP + N-Pantothenoylcysteine ⇌ ADP + H+ + (R)-4'-Phosphopantothenoyl-L-cysteine | cytosol | 2.7.1.33 | 1286405_._4_._peg_._1097 | -
N-[(R)-4'-Phosphopantothenoyl]-L-cysteine carboxy-lyase | H+ + (R)-4'-Phosphopantothenoyl-L-cysteine → CO2 + Phosphopantetheine | cytosol | 4.1.1.36 | 1286405_._4_._peg_._792 and 1286405_._4_._peg_._792 | -
ATP:pantetheine-4'-phosphate adenylyltransferase | ATP + Phosphopantetheine ⇌ PPi + Dephospho-CoA | cytosol | 2.7.7.3 | 1286405_._4_._peg_._457 | -
ATP:dephospho-CoA 3'-phosphotransferase | ATP + Dephospho-CoA → ADP + CoA + H+ | cytosol | 2.7.1.24 | 1286405_._4_._peg_._875 | -
ATP:pantothenate 4'-phosphotransferase | ATP + Pantetheine ⇌ ADP + H+ + Phosphopantetheine | cytosol | 2.7.1.33, 2.7.1.34 | 1286405_._4_._peg_._1097 | -
(R)-4'-Phosphopantothenate:L-cysteine ligase | ATP + L-Cysteine + 4-phosphopantothenate → PPi + AMP + 2 H+ + (R)-4'-Phosphopantothenoyl-L-cysteine | cytosol | 6.3.2.5, 6.3.2.51 | 1286405_._4_._peg_._792 | -
5,10-Methylenetetrahydrofolate:3-methyl-2-oxobutanoate hydroxymethyltransferase | H2O + 3-Methyl-2-oxobutanoate + 5-10-Methylenetetrahydrofolate ⇌ Tetrahydrofolate + 2-Dehydropantoate | cytosol | 2.1.2.11 | 1286405_._4_._peg_._923 | -

Subsystem: Pantothenate and CoA biosynthesis